Starch and sucrose metabolism in Streptococcus suis BM407
Subsystem of 568814.3 (emmamglass/PATHGENN), a genome-scale metabolic model of Streptococcus suis BM407. It holds 15 reactions and 25 genes.
The model file names no subsystems; reactions are grouped by the subsystem or pathway that their identifiers have in BiGG, VMH, KEGG or MetaCyc, so a group may be only a fragment of its pathway.
The model names genes by KEGG entries, such as ssb:SSUBM407_0620. These are probably homologs, not this organism's own genes.

1. R06088 (rxn28256_c), EC 3.2.1.20, 3.2.1.26, 3.2.1.48
   Sucrose + H2O ⇌ FRUCTOSE + ALPHA-D-GLUCOSE  (cytosol)
   Genes: ssb:SSUBM407_0620 or ssb:SSUBM407_1692 or laci:CW733_16145 or kpj:N559_3834

2. Isomaltose 6-alpha-D-glucanohydrolase (rxn15233_c), EC 3.2.1.10
   Brachiose + H2O ⇌ beta-D-Glucose + ALPHA-D-GLUCOSE  (cytosol)
   Genes: cbe:Cbei_0735

3. Cellobiose Glucohydrolase (rxn33580_c), EC 3.2.1.21
   CELB + H2O ⇌ 2 beta-D-Glucose  (cytosol)
   Genes: ssb:SSUBM407_1994 or blg:BIL_19840 or noa:BKM31_32915 or ssb:SSUBM407_1992

4. maltose glucohydrolase (rxn32595_c), EC 3.2.1.20
   Maltose + H2O ⇌ 2 ALPHA-D-GLUCOSE  (cytosol)
   Genes: laci:CW733_16145

5. Alpha,Alpha-Trehalose-6-Phosphate Phosphoglucohydrolase (rxn15073_c), EC 3.2.1.122
   H2O + Trehalose 6-phosphate ⇌ ALPHA-D-GLUCOSE + 6-O-phosphonato-alpha-D-glucopyranose  (cytosol)
   Genes: ssb:SSUBM407_0207

6. Hexokinase (rxn38344_c), EC 2.7.1.1, 2.7.1.4
   ATP + FRUCTOSE ⇌ ADP + H+ + 6-O-phosphonato-beta-D-fructofuranose  (cytosol)
   Genes: ssb:SSUBM407_1690

7. Sucrose:Phosphate Alpha-D-Glucosyltransferase (rxn00577_c), EC 2.4.1.7
   Phosphate + Sucrose ⇌ D-Fructose + Glucose-1-phosphate  (cytosol)
   Genes: ssb:SSUBM407_1446

8. Beta-Fructofuranosidase (rxn30018_c), EC 3.2.1.26
   6-Phosphosucrose + H2O ⇌ D-Fructose + D-glucose-6-phosphate  (cytosol)
   Genes: ssb:SSUBM407_0620 or ssb:SSUBM407_1692 or kpj:N559_3834

9. 1,4-alpha-D-Glucan:orthophosphate alpha-D-glucosyltransferase (rxn31426_c), EC 2.4.1.1
   Glucose-1-phosphate + Amylose ⇌ Starch + Phosphate  (cytosol)
   Genes: ssb:SSUBM407_1985 or ssb:SSUBM407_1342 or ssb:SSUBM407_1979 or ssb:SSUBM407_0343 or axl:AXY_17360 or ssb:SSUBM407_0342

10. Adenosine Diphosphate Glucose Pyrophosphorylase (rxn19776_c), EC 2.7.7.27
   ATP + Glucose-1-phosphate → ADPglucose + PPi  (cytosol)
   Genes: ssb:SSUBM407_0908 or ssu:SSU05_1014

11. D-Glucoside glucohydrolase (rxn06403_c), EC 3.2.1.21
   D-Glucoside + H2O ⇌ ROH + D-Glucose  (cytosol)
   Genes: ssb:SSUBM407_1994 or blg:BIL_19840 or noa:BKM31_32915 or ssb:SSUBM407_1992

12. R06212 (rxn15604_c), EC 2.7.1.69
   Sucrose + Protein N-pros-phosphohistidine ⇌ 6-Phosphosucrose + Protein histidine  (cytosol)
   Genes: ssb:SSUBM407_1691 or ssb:SSUBM407_1795

13. rxn11965 (rxn11965_c), EC 2.7.1.69
   TRHL + Protein N-pros-phosphohistidine ⇌ Trehalose 6-phosphate + Protein histidine  (cytosol)
   Genes: ssb:SSUBM407_0208

14. Protein-N(pai)-phosphohistidine:sugar N(pai)-phosphotransferase (rxn15449_c), EC 2.7.1.69
   Maltose + Protein N-pros-phosphohistidine ⇌ maltose-6-phosphate + Protein histidine  (cytosol)
   Genes: ssb:SSUBM407_0346

15. beta-D-Glucose 1-phosphate 1,6-phosphomutase (rxn01967_c), EC 5.4.2.6
   beta-D-Glucose 1-phosphate ⇌ beta-D-Glucose 6-phosphate  (cytosol)
   Genes: stw:Y1U_C0364